One subsystem of SRR9222117.asm1 (Gibbons-Lab/2021_microbiome_course_data), a genome-scale metabolic model of an organism or community that the file does not name: 4 reactions and 1 gene.
The model file names no subsystems; reactions are grouped by the subsystem or pathway that their identifiers have in BiGG, VMH, KEGG or MetaCyc, so a group may be only a fragment of its pathway.

1. 3-hydroxyacyl-CoA dehydratase (3-hydroxyisobutyryl-CoA) (mitochondria), EC 4.2.1.17
   2-Methylprop-2-enoyl-CoA + H2O → (S)-3-Hydroxyisobutyryl-CoA  (cytosol)
   Rhea 31175, 31176; KEGG R04224; MetaNetX MNXR138263

2. 2-oxoisovalerate dehydrogenase (acylating; 4-methyl-2-oxopentaoate), EC 1.2.1.25
   4-Methyl-2-oxopentanoate + CoA + NAD+ ⇌ CO2 + Isovaleryl-CoA + NADH  (cytosol)
   Genes: k141_158_58
   Rhea 25177, 25178; KEGG R01651; MetaNetX MNXR102172

3. 2-oxoisovalerate dehydrogenase (acylating; 3-methyl-2-oxobutanoate), EC 1.2.1.25
   3-Methyl-2-oxobutanoate + CoA + NAD+ → CO2 + Isobutyryl-CoA + NADH  (cytosol)
   Genes: k141_158_58
   Rhea 13997, 13998; KEGG R01210; MetaNetX MNXR102173

4. 2-oxoisovalerate dehydrogenase (acylating; 3-methyl-2-oxopentanoate), EC 1.2.1.25
   (S)-3-Methyl-2-oxopentanoate + CoA + NAD+ → 2-Methylbutanoyl-CoA + CO2 + NADH  (cytosol)
   Genes: k141_158_58
   Rhea 30907, 30908; MetaNetX MNXR102174

Subsystem: Valine, leucine and isoleucine degradation